Biosynthesis of nucleotide sugars - Mycoplasmoides gallisepticum CA06_2006.052-5-2P
KEGG pathway mgac01250
Organism: Mycoplasmoides gallisepticum CA06_2006.052-5-2P (Prokaryotes > Bacteria > Mycoplasmatota > Mycoplasmoides)
Projected from a reference pathway through KEGG orthologs, so not all of it need apply to this organism.
Class: Pathway map

GDP-Man biosynthesis, Fru-6P => GDP-Man (module M01000, partly present)
Step 1: D-Fructose 6-phosphate <=> D-Mannose 6-phosphate. D-Mannose 6-phosphate <=> D-Fructose 6-phosphate (R00772, EC 5.3.1.8). Catalysed by mannose-6-phosphate isomerase: manA (HFMG06CAA_5198).
Step 2: D-Mannose 6-phosphate <=> D-Mannose 1-phosphate (R01818, EC 5.4.2.8). Catalysed by phosphomannomutase: cpsG_manB (HFMG06CAA_4568).
Step 3: D-Mannose 1-phosphate => GDP-mannose. Reaction R00885. No gene is listed for this step.

Further reactions
  alpha-D-Glucose 6-phosphate <=> D-Fructose 6-phosphate (R13199, EC 5.3.1.9). Catalysed by glucose-6-phosphate isomerase: pgi (HFMG06CAA_5006).
